filtered-Reactions.tbl (DriesClose/Validation-PaRMMoSaHN): L-isoleucine biosynthesis IV
Organism: an organism or community that the file does not name
15 reactions and 9 genes.

1. L-Leucine:2-oxoglutarate aminotransferase (rxn00806_c0), EC 2.6.1.42
   2-Oxoglutarate + L-Leucine <-> L-Glutamate + 4MOP  (cytosol)
   Genes: EABAIN_06920
   KEGG R01090; MetaNetX MNXR96229

2. L-Valine:2-oxoglutarate aminotransferase (rxn00903_c0), EC 2.6.1.42
   2-Oxoglutarate + L-Valine <-> L-Glutamate + 3-Methyl-2-oxobutanoate  (cytosol)
   Genes: EABAIN_06920
   KEGG R01214; MetaNetX MNXR96230

3. L-Isoleucine:2-oxoglutarate aminotransferase (rxn01575_c0), EC 2.6.1.42
   2-Oxoglutarate + L-Isoleucine <-> L-Glutamate + 3MOP  (cytosol)
   Genes: EABAIN_06920
   KEGG R02199; MetaNetX MNXR96228

4. 2,3-Dihydroxy-3-methylbutanoate hydro-lyase (rxn00898_c0), EC 4.2.1.9
   2,3-Dihydroxy-isovalerate -> H2O + 3-Methyl-2-oxobutanoate  (cytosol)
   Genes: EABAIN_06470
   KEGG R01209; MetaNetX MNXR106867

5. (R)-2,3-Dihydroxy-3-methylbutanoate hydro-lyase (rxn15467_c0), EC 4.2.1.9
   (2R)-2,3-dihydroxy-3-methylbutanoate -> H2O + 3-Methyl-2-oxobutanoate  (cytosol)
   Genes: EABAIN_06470

6. pyruvate:pyruvate acetaldehydetransferase (decarboxylating) (rxn00003_c0), EC 2.2.1.6, 4.1.3.18
   H+ + 2 Pyruvate -> CO2 + ALCTT  (cytosol)
   Genes: (EABAIN_06315 or EABAIN_06475 or EABAIN_11345) and EABAIN_06480
   KEGG R00006; MetaNetX MNXR106335

7. 2-Acetolactate pyruvate-lyase (carboxylating) (rxn02185_c0), EC 2.2.1.6, 4.1.3.18
   ALCTT + TPP <-> Pyruvate + 2-Hydroxyethyl-ThPP  (cytosol)
   Genes: (EABAIN_06315 or EABAIN_06475 or EABAIN_11345) and EABAIN_06480
   KEGG R03050; MetaNetX MNXR107912

8. pyruvate:thiamin diphosphate acetaldehydetransferase (decarboxylating) (rxn00011_c0), EC 2.2.1.6, 4.1.3.18
   H+ + Pyruvate + TPP -> CO2 + 2-Hydroxyethyl-ThPP  (cytosol)
   Genes: EABAIN_00235 and (EABAIN_00240 or EABAIN_06480) and (EABAIN_06315 or EABAIN_06475 or EABAIN_11345)
   KEGG R00014; MetaNetX MNXR102428

9. (S)-2-Aceto-2-hydroxybutanoate pyruvate-lyase (carboxylating) (rxn03194_c0), EC 2.2.1.6, 4.1.3.18
   2-Hydroxyethyl-ThPP + 2-Oxobutyrate <-> TPP + 2-Aceto-2-hydroxybutanoate  (cytosol)
   Genes: (EABAIN_06315 or EABAIN_06475 or EABAIN_11345) and EABAIN_06480

10. (S)-2-Acetolactate pyruvate-lyase (carboxylating) (rxn15491_c0), EC 2.2.1.6, 4.1.3.18
   TPP + (2S)-2-hydroxy-2-methyl-3-oxobutanoate <-> Pyruvate + 2-Hydroxyethyl-ThPP  (cytosol)
   Genes: (EABAIN_06315 or EABAIN_06475 or EABAIN_11345) and EABAIN_06480

11. pyruvate:2-oxobutanoate acetaldehydetransferase (decarboxylating) (rxn08043_c0), EC 2.2.1.6, 4.1.3.18
   H+ + Pyruvate + 2-Oxobutyrate -> CO2 + 2-Aceto-2-hydroxybutanoate  (cytosol)
   Genes: (EABAIN_06315 or EABAIN_06475 or EABAIN_11345) and EABAIN_06480

12. ketol-acid reductoisomerase (2-Acetolactate) (rxn08764_c0), EC 1.1.1.86, 1.1.1.89
   H+ + NADPH + 2-Aceto-2-hydroxybutanoate <-> NADP + 2,3-Dihydroxy-3-methylvalerate  (cytosol)
   Genes: EABAIN_06485

13. (R)-2,3-Dihydroxy-3-methylpentanoate hydro-lyase (rxn03437_c0), EC 4.2.1.9
   2,3-Dihydroxy-3-methylvalerate -> H2O + 3MOP  (cytosol)
   Genes: EABAIN_06470

14. dihydroxy-acid dehydratase (2,3-dihydroxy-3-methylpentanoate) (rxn09889_c0), EC 4.2.1.9
   2,3-Dihydroxy-3-methylvalerate -> H2O + (R)-2-Oxo-3-methylpentanoate  (cytosol)
   Genes: EABAIN_06470

15. pyruvate:pyruvate acetaldehydetransferase (decarboxylating) (rxn15021_c0), EC 2.2.1.6, 4.1.3.18
   H+ + 2 Pyruvate -> CO2 + (2S)-2-hydroxy-2-methyl-3-oxobutanoate  (cytosol)
   Genes: (EABAIN_06315 or EABAIN_06475 or EABAIN_11345) and EABAIN_06480

Genes: EABAIN_06315, EABAIN_06475, EABAIN_11345, EABAIN_06480, EABAIN_00235, EABAIN_00240, EABAIN_06920, EABAIN_06470, EABAIN_06485